Riboflavin metabolism in Cellulosilyticum lentocellum (strain ATCC 49066 / DSM 5427 / NCIMB 11756 / RHM5)
Subsystem of Path2Models BMID000000142035, a genome-scale metabolic model of Cellulosilyticum lentocellum (strain ATCC 49066 / DSM 5427 / NCIMB 11756 / RHM5). It holds 11 reactions and 19 genes.
The model assigns no subsystems; reactions are grouped by the KEGG pathway of their KEGG reaction, so a group may be only a fragment of its pathway. Arrows are two-way because the pipeline did not curate directions.

1. ATP:FMN adenylyltransferase, EC 2.7.7.2
   H(+) + ATP + flavin mononucleotide <=> diphosphate(3-) + FAD  (intracellular)
   Genes: Clole_2411 or MetaCyc_GIWK_2521_MONOMER

2. GTP 7,8-8,9-dihydrolase (diphosphate-forming), EC 3.5.4.25
   3 H2O + GTP <=> 2 H(+) + diphosphate(3-) + formate + 2,5-diamino-4-hydroxy-6-(5-phosphonatoribosylamino)pyrimidine(3-)  (intracellular)
   Genes: Clole_2715 or MetaCyc_GIWK_2828_MONOMER

3. 2,5-Diamino-6-hydroxy-4-(5-phosphoribosylamino)-pyrimidine 2-aminohydrolase, EC 3.5.4.26
   H(+) + H2O + 2,5-diamino-4-hydroxy-6-(5-phosphonatoribosylamino)pyrimidine(3-) <=> NH4(+) + 5-amino-6-(5-phospho-D-ribosylamino)uracil  (intracellular)
   Genes: Clole_2717 or MetaCyc_GIWK_2830_MONOMER

4. 5-amino-6-(5-phosphoribitylamino)uracil:NADP+ 1'-oxidoreductase, EC 1.1.1.193
   H(+) + 5-amino-6-(5-phospho-D-ribosylamino)uracil + NADPH <=> 5-amino-6-(5-phospho-D-ribitylamino)uracil + NADP(+)  (intracellular)
   Genes: Clole_2717 or MetaCyc_GIWK_2830_MONOMER

5. R07280, EC 3.1.3.-
   5-amino-6-(D-ribitylamino)uracil + phosphate <=> 5-amino-6-(5-phospho-D-ribitylamino)uracil + H2O  (intracellular)

6. FMNH2:NADP+ oxidoreductase, EC 1.5.1.-, 1.5.1.29, 1.5.1.38, 1.5.1.39
   2 H(+) + flavin mononucleotide + NADPH <=> FMNH2 + NADP(+)  (intracellular)
   Genes: MetaCyc_GIWK_1866_MONOMER or MetaCyc_GIWK_2515_MONOMER or MetaCyc_GIWK_4183_MONOMER or MetaCyc_GIWK_145_MONOMER or MetaCyc_GIWK_339_MONOMER or MetaCyc_GIWK_996_MONOMER or MetaCyc_GIWK_3218_MONOMER or MetaCyc_GIWK_3320_MONOMER or MetaCyc_GIWK_3599_MONOMER

7. D-ribulose 5-phosphate formate-lyase (L-3,4-dihydroxybutan-2-one 4-phosphate-forming), EC 4.1.99.12
   H(+) + 1-deoxy-L-glycero-tetrulose 4-phosphate + formate <=> D-ribulose 5-phosphate(2-)  (intracellular)
   Genes: Clole_2715 or MetaCyc_GIWK_2828_MONOMER

8. ATP:riboflavin 5'-phosphotransferase, EC 2.7.1.26
   H(+) + flavin mononucleotide + ADP <=> riboflavin + ATP  (intracellular)
   Genes: Clole_2411 or MetaCyc_GIWK_2521_MONOMER

9. 6,7-Dimethyl-8-(1-D-ribityl)lumazine:6,7-dimethyl-8-(1-D-ribityl)lumazine 2,3-butanediyltransferase, EC 2.5.1.9
   H(+) + riboflavin + 5-amino-6-(D-ribitylamino)uracil <=> H(+) + 2 6,7-dimethyl-8-(1-D-ribityl)lumazine  (intracellular)
   Genes: Clole_2716 or MetaCyc_GIWK_2829_MONOMER

10. 5-amino-6-(D-ribitylamino)uracil butanedionetransferase, EC 2.5.1.78, 2.5.1.9
   H(+) + 6,7-dimethyl-8-(1-D-ribityl)lumazine + 2 H2O + phosphate <=> H(+) + 1-deoxy-L-glycero-tetrulose 4-phosphate + 5-amino-6-(D-ribitylamino)uracil  (intracellular)
   Genes: Clole_2714 or MetaCyc_GIWK_2827_MONOMER

11. CTP:riboflavin 5'-phosphotransferase, EC 2.7.1.161
   H(+) + CDP + flavin mononucleotide <=> riboflavin + CTP(3-)  (intracellular)
   Genes: Clole_2411

Genes: Clole_2715, MetaCyc_GIWK_2828_MONOMER, Clole_2411, MetaCyc_GIWK_2521_MONOMER, Clole_2717, MetaCyc_GIWK_2830_MONOMER, Clole_2714, MetaCyc_GIWK_2827_MONOMER, Clole_2716, MetaCyc_GIWK_2829_MONOMER, MetaCyc_GIWK_1866_MONOMER, MetaCyc_GIWK_2515_MONOMER, MetaCyc_GIWK_4183_MONOMER, MetaCyc_GIWK_145_MONOMER, MetaCyc_GIWK_339_MONOMER, MetaCyc_GIWK_996_MONOMER, MetaCyc_GIWK_3218_MONOMER, MetaCyc_GIWK_3320_MONOMER, MetaCyc_GIWK_3599_MONOMER